GLYCEROLIPID METABOLISM in an organism or community that the file does not name
Subsystem of reduced_model_S28 (LewisLabUCSD/iCHO3K), a genome-scale metabolic model of an organism or community that the file does not name. It holds 10 reactions and 20 genes.

- rtotal2coa c + lysophosphatidic acid -> coenzyme a + phosphatidate(2-) in the cytosol. 1-acylglycerol-3-phosphate O-acyltransferase 1, encoded by Agpat1 or Agpat2 or Agpat3 or Agpat4 or Agpat5 or Gpat4.
- h2o + phosphatidate(2-) -> phosphate + Diacylglycerol in the cytosol. phosphatidic acid phosphatase, encoded by Plpp3 or Plpp1 or Plpp2 or Plpp5.
- Diacylglycerol + rtotal3coa c -> coenzyme a + triglyceride in the cytosol. diacylglycerol acyltransferase, encoded by Dgat2 or Dgat1.
- h2o + triglyceride -> proton + Diacylglycerol + r total 3 position in the cytosol. Triacylglycerol Lipase, encoded by Lpl or Pnpla3 or Pnpla2.
- h2o + Diacylglycerol -> proton + monoacylglycerol 2 + rtotal c in the cytosol. lipase, encoded by Lipe.
- h2o + monoacylglycerol 2 -> proton + glycerol + r total 2 position in the cytosol. Acylglycerol Lipase, encoded by Lipe.
- nicotinamide adenine dinucleotide phosphate + glycerol <-> proton + nicotinamide adenine dinucleotide phosphate - reduced + d-glyceraldehyde in the cytosol. Glyceraldehyde oxidoreductase (NADP), encoded by Akr1a1 or Akr1b1 or Akr1b8.
- dihydroxyacetone phosphate + rtotalcoa c -> coenzyme a + Dihydroxyacetone phosphate acyl ester in the cytosol. dihydroxyacetone phosphate acyltransferase, encoded by Gnpat.
- dihydroxyacetone phosphate + rtotalcoa -> coenzyme a + Dihydroxyacetone phosphate acyl ester in the peroxisome. dihydroxyacetone phosphate acyltransferase, encoded by Gnpat.
- h2o + triglyceride -> proton + Diacylglycerol + r total 3 position in the extracellular space. Triacylglycerol Lipase, extracellular, encoded by Lpl or Lipe.